One subsystem of 749219.3 (emmamglass/PATHGENN), a genome-scale metabolic model of Moraxella catarrhalis RH4: 3 reactions and 2 genes.
The model file names no subsystems; reactions are grouped by the subsystem or pathway that their identifiers have in BiGG, VMH, KEGG or MetaCyc, so a group may be only a fragment of its pathway.
The model names genes by KEGG entries, such as pfg:AB870_00235. These are probably homologs, not this organism's own genes.

1. R07385, EC 3.1.4.4
   Plasmenylethanolamine + H2O <-> Aminoethanol + 2-Acyl-1-(1-alkenyl)-sn-glycero-3-phosphate + H+  (cytosol)
   Genes: pfg:AB870_00235

2. Plasmanylcholine 2-acylhydrolase, EC 3.1.1.4
   1-Radyl-2-acyl-sn-glycero-3-phosphocholine + H2O <-> 1-Alkyl-sn-glycero-3-phosphocholine + Carboxylic acid + H+  (cytosol)
   Genes: mct:MCR_1385

3. Plasmenylethanolamine 2-acylhydrolase, EC 3.1.1.4
   H2O + Plasmenylethanolamine <-> 1-Alkenylglycerophosphoethanolamine + Carboxylic acid + H+  (cytosol)
   Genes: mct:MCR_1385

Subsystem: Ether lipid metabolism